Path2Models BMID000000140210: genome-scale metabolic model of Streptomyces scabies (strain 87.22)
Generated automatically from KEGG and MetaCyc with the SuBliMinaL Toolbox for the Path2Models project (PMID 24180668). The file also holds 2271 placeholder transport steps without genes, one for each metabolite, which are not listed.

The model has 2326 reactions, 4476 metabolites and 2235 genes. Metabolites by compartment: intracellular 2222, extracellular 2221, biomass 33.
The model assigns no subsystems; reactions are grouped by the KEGG pathway of their KEGG reaction, so a group may be only a fragment of its pathway. Arrows are two-way because the pipeline did not curate directions.

Subsystems (reactions, genes):
- Reactions with no subsystem: 846, 815
- Purine metabolism: 100, 163
- Pyrimidine metabolism: 81, 83
- Arginine and proline metabolism: 66, 140
- Porphyrin and chlorophyll metabolism: 58, 63
- Glycolysis / Gluconeogenesis: 48, 142
- Glycine, serine and threonine metabolism: 46, 114
- Cysteine and methionine metabolism: 45, 65
- Amino sugar and nucleotide sugar metabolism: 41, 81
- Pyruvate metabolism: 40, 123
- Fatty acid biosynthesis: 38, 37
- Glyoxylate and dicarboxylate metabolism: 37, 88
- Methane metabolism: 35, 96
- Fatty acid degradation: 35, 103
- Starch and sucrose metabolism: 34, 71
- Phenylalanine, tyrosine and tryptophan biosynthesis: 34, 52
- Carbon fixation pathways in prokaryotes: 33, 118
- Pentose phosphate pathway: 32, 70
- Tyrosine metabolism: 32, 49
- Alanine, aspartate and glutamate metabolism: 31, 72
- Phenylalanine metabolism: 31, 112
- Galactose metabolism: 29, 47
- Valine, leucine and isoleucine degradation: 29, 60
- Tryptophan metabolism: 29, 67
- Butanoate metabolism: 27, 88
- Citrate cycle (TCA cycle): 26, 63
- Fatty acid elongation: 26, 31
- Aminoacyl-tRNA biosynthesis: 26, 62
- Aminobenzoate degradation: 25, 39
- Nicotinate and nicotinamide metabolism: 25, 37
- Benzoate degradation: 24, 101
- Valine, leucine and isoleucine biosynthesis: 24, 37
- Propanoate metabolism: 23, 52
- Pantothenate and CoA biosynthesis: 23, 49
- One carbon pool by folate: 22, 34
- Glycerophospholipid metabolism: 22, 32
- Carbon fixation in photosynthetic organisms: 21, 55
- Fructose and mannose metabolism: 21, 42
- Glutathione metabolism: 21, 32
- Folate biosynthesis: 20, 25
- Histidine metabolism: 19, 43
- Terpenoid backbone biosynthesis: 18, 37
- Inositol phosphate metabolism: 17, 23
- Lysine biosynthesis: 17, 40
- Sulfur metabolism: 16, 30
- Nitrogen metabolism: 16, 49
- Peptidoglycan biosynthesis: 16, 26
- Chlorocyclohexane and chlorobenzene degradation: 16, 13
- Lysine degradation: 14, 42
- beta-Alanine metabolism: 14, 26
- Xylene degradation: 14, 48
- Riboflavin metabolism: 14, 18
- Biotin metabolism: 14, 17
- Biosynthesis of unsaturated fatty acids: 13, 19
- Ubiquinone and other terpenoid-quinone biosynthesis: 13, 16
- Vitamin B6 metabolism: 13, 12
- Toluene degradation: 12, 19
- Carotenoid biosynthesis: 12, 6
- Pentose and glucuronate interconversions: 11, 25
- Selenocompound metabolism: 11, 16
- Thiamine metabolism: 11, 16
- Taurine and hypotaurine metabolism: 10, 22
- Cyanoamino acid metabolism: 10, 34
- alpha-Linolenic acid metabolism: 10, 19
- Glycerolipid metabolism: 9, 20
- Dioxin degradation: 9, 46
- Streptomycin biosynthesis: 9, 24
- Chloroalkane and chloroalkene degradation: 8, 17
- Steroid degradation: 8, 9
- Ascorbate and aldarate metabolism: 7, 20
- D-Glutamine and D-glutamate metabolism: 7, 25
- Geraniol degradation: 7, 11
- Polycyclic aromatic hydrocarbon degradation: 7, 10
- Naphthalene degradation: 7, 8
- Sesquiterpenoid and triterpenoid biosynthesis: 7, 6
- Styrene degradation: 6, 20
- D-Arginine and D-ornithine metabolism: 6, 1
- Biosynthesis of type II polyketide products: 6, 4
- C5-Branched dibasic acid metabolism: 5, 18
- Isoquinoline alkaloid biosynthesis: 5, 11
- Lipoic acid metabolism: 5, 3
- Limonene and pinene degradation: 5, 10
- Phenylpropanoid biosynthesis: 5, 13
- Atrazine degradation: 4, 12
- Penicillin and cephalosporin biosynthesis: 4, 7
- Tropane, piperidine and pyridine alkaloid biosynthesis: 4, 8
- Caprolactam degradation: 4, 17
- Bisphenol degradation: 4, 1
- Fluorobenzoate degradation: 4, 4
- Polyketide sugar unit biosynthesis: 4, 8
- Biosynthesis of siderophore group nonribosomal peptides: 4, 5
- Synthesis and degradation of ketone bodies: 3, 10
- Glucosinolate biosynthesis: 3, 5
- Betalain biosynthesis: 3, 4
- Phosphonate and phosphinate metabolism: 3, 6
- Butirosin and neomycin biosynthesis: 3, 7
- Arachidonic acid metabolism: 3, 5
- Sphingolipid metabolism: 3, 7
- N-Glycan biosynthesis: 3, 3
- Retinol metabolism: 3, 8
- Glycosaminoglycan degradation: 3, 4
- Novobiocin biosynthesis: 2, 6
- D-Alanine metabolism: 2, 4
- Ethylbenzene degradation: 2, 4
- Primary bile acid biosynthesis: 2, 1
- Ether lipid metabolism: 2, 1
- Glycosphingolipid biosynthesis - ganglio series: 2, 3
- Steroid biosynthesis: 2, 2
- Monoterpenoid biosynthesis: 2, 0
- Benzoxazinoid biosynthesis: 1, 3
- Biosynthesis of vancomycin group antibiotics: 1, 3
- Tetracycline biosynthesis: 1, 3
- Aflatoxin biosynthesis: 1, 3
- Nitrotoluene degradation: 1, 3
- Linoleic acid metabolism: 1, 1
- Zeatin biosynthesis: 1, 1
- Lipopolysaccharide biosynthesis: 1, 1
- Steroid hormone biosynthesis: 1, 1
- Stilbenoid, diarylheptanoid and gingerol biosynthesis: 1, 1
- Biosynthesis of ansamycins: 1, 2
- Caffeine metabolism: 1, 1

Biomass reaction BIOMASS_REACTION: glycine + L-tyrosine zwitterion + L-aspartate(1-) + L-lysinium(1+) + L-threonine zwitterion + L-isoleucine zwitterion + L-leucine zwitterion + L-valine zwitterion + L-argininium(1+) + L-asparagine zwitterion + glutamate(1-) + L-glutamine zwitterion + L-proline + L-histidine zwitterion + L-alanine zwitterion + L-serine + L-cysteine zwitterion + L-methionine zwitterion + L-phenylalanine + L-tryptophan zwitterion + AMP + GMP(3-) + CMP + UMP(2-) + dAMP + dGMP(2-) + dCMP(2-) + dTMP + glycogen + ATP => ADP + phosphate + biomass